Path2Models BMID000000140311: Biosynthesis of vancomycin group antibiotics
Organism: Methanothermus fervidus (strain ATCC 43054 / DSM 2088 / JCM 10308 / V24 S)
1 reaction and 3 genes.
The model assigns no subsystems; reactions are grouped by the KEGG pathway of their KEGG reaction, so a group may be only a fragment of its pathway. Arrows are two-way because the pipeline did not curate directions.

- H2O + dTDP-4-dehydro-6-deoxy-alpha-D-glucose <-> dTDP-alpha-D-glucose in the intracellular. dTDPglucose 4,6-hydro-lyase (EC 4.2.1.46), encoded by rfbB [Mfer_0280] or MFER_RS04120 [Mfer_0808] or MFER_RS05540 [Mfer_1081].

Genes: rfbB, MFER_RS04120, MFER_RS05540